One subsystem of Path2Models BMID000000142547, a genome-scale metabolic model of Methanosarcina mazei Tuc01: 23 reactions and 21 genes.
The model assigns no subsystems; reactions are grouped by the KEGG pathway of their KEGG reaction, so a group may be only a fragment of its pathway. Arrows are two-way because the pipeline did not curate directions.

1. 5-phosphoribosylamine:diphosphate phospho-alpha-D-ribosyltransferase (glutamate-amidating), EC 2.4.2.14
   H2O + L-glutamine zwitterion + 5-phosphoribosyl diphosphate ⇌ diphosphate(3-) + 5-phosphonato-D-ribosylaminium(1-) + L-glutamate  (intracellular)
   Genes: purF

2. hydrogen-carbonate:L-glutamine amido-ligase (ADP-forming, carbamate-phosphorylating), EC 6.3.5.5
   H2O + 2 ATP + L-glutamine zwitterion + bicarbonate ⇌ 2 H(+) + carbamoyl phosphate(2-) + 2 ADP + L-glutamate + phosphate  (intracellular)
   Genes: carB or carA

3. carbamoyl-phosphate:L-aspartate carbamoyltransferase, EC 2.1.3.2
   H(+) + N-carbamoyl-L-aspartate(2-) + phosphate ⇌ carbamoyl phosphate(2-) + L-aspartate(1-)  (intracellular)
   Genes: pyrI or pyrB

4. IMP:L-aspartate ligase (GDP-forming), EC 6.3.4.4
   H(+) + IMP(2-) + L-aspartate(1-) + GTP ⇌ 2 H(+) + GDP(2-) + N(6)-(1,2-dicarboxylatoethyl)-AMP(4-) + phosphate  (intracellular)
   Genes: MMTUC01_RS03800

5. N6-(1,2-dicarboxyethyl)AMP AMP-lyase (fumarate-forming), EC 4.3.2.2
   AMP + fumarate(2-) ⇌ N(6)-(1,2-dicarboxylatoethyl)-AMP(4-)  (intracellular)
   Genes: purB

6. L-aspartate:L-glutamine amido-ligase (AMP-forming), EC 6.3.5.4
   H2O + ATP + L-glutamine zwitterion + L-aspartate(1-) ⇌ H(+) + diphosphate(3-) + AMP + L-asparagine zwitterion + L-glutamate  (intracellular)
   Genes: MMTUC01_RS06475 or gltA

7. L-aspartate:ammonia ligase (AMP-forming), EC 6.3.1.1, 6.3.5.4
   H(+) + diphosphate(3-) + AMP + L-asparagine zwitterion ⇌ NH4(+) + ATP + L-aspartate(1-)  (intracellular)
   Genes: MMTUC01_RS06475

8. L-Aspartate:2-oxoglutarate aminotransferase, EC 2.6.1.1
   oxaloacetate + L-glutamate ⇌ 2-oxoglutarate + L-aspartate(1-)  (intracellular)
   Genes: MMTUC01_RS01195 or MMTUC01_RS11235

9. L-Glutamate:NADP+ oxidoreductase (transaminating), EC 1.4.1.13
   H(+) + 2-oxoglutarate + L-glutamine zwitterion + NADPH ⇌ NADP(+) + 2 L-glutamate  (intracellular)
   Genes: gltA or MMTUC01_RS01195 or MMTUC01_RS01710 or MMTUC01_RS11235 or MMTUC01_RS15505 or MMTUC01_RS15510 or MMTUC01_RS06475

10. L-glutamate:NAD+ oxidoreductase (transaminating), EC 1.4.1.14
   H(+) + NADH(2-) + 2-oxoglutarate + L-glutamine zwitterion ⇌ NAD(+) + 2 L-glutamate  (intracellular)
   Genes: gltA or MMTUC01_RS01195 or MMTUC01_RS01710 or MMTUC01_RS11235 or MMTUC01_RS15505 or MMTUC01_RS15510 or MMTUC01_RS06475

11. L-glutamate:NAD+ oxidoreductase (deaminating), EC 1.4.1.2, 1.4.1.3, 1.4.1.4
   H2O + NAD(+) + L-glutamate ⇌ H(+) + NADH(2-) + NH4(+) + 2-oxoglutarate  (intracellular)
   Genes: MMTUC01_RS01710 or MMTUC01_RS15505 or MMTUC01_RS15510 or MMTUC01_RS01195 or gltA or MMTUC01_RS11235

12. L-Glutamate:NADP+ oxidoreductase (deaminating), EC 1.4.1.13, 1.4.1.2, 1.4.1.3, 1.4.1.4
   H2O + NADP(+) + L-glutamate ⇌ H(+) + NH4(+) + 2-oxoglutarate + NADPH  (intracellular)
   Genes: MMTUC01_RS01710 or MMTUC01_RS15505 or MMTUC01_RS15510 or MMTUC01_RS01195 or gltA or MMTUC01_RS11235

13. 4-aminobutanoate:2-oxoglutarate aminotransferase, EC 2.6.1.19
   4-oxobutanoate + L-glutamate ⇌ 4-aminobutanoate + 2-oxoglutarate  (intracellular)
   Genes: MMTUC01_RS00245

14. 4-aminobutyrate transaminase (pyruvate dependent), EC 2.6.1.-, 2.6.1.96
   4-oxobutanoate + L-alanine zwitterion ⇌ 4-aminobutanoate + pyruvate  (intracellular)
   Genes: MMTUC01_RS00245

15. L-Alanine:2-oxoglutarate aminotransferase, EC 2.6.1.2
   pyruvate + L-glutamate ⇌ 2-oxoglutarate + L-alanine zwitterion  (intracellular)
   Genes: MMTUC01_RS01195 or MMTUC01_RS11235

16. L-Glutamate:ammonia ligase (ADP-forming), EC 6.3.1.2
   H(+) + L-glutamine zwitterion + ADP + phosphate ⇌ NH4(+) + ATP + L-glutamate  (intracellular)
   Genes: glnA or MMTUC01_RS15020

17. L-glutamine:D-fructose-6-phosphate isomerase (deaminating), EC 2.6.1.16
   L-glutamine zwitterion + beta-D-fructofuranose 6-phosphate(2-) ⇌ 2-ammonio-2-deoxy-D-glucopyranose 6-phosphate(1-) + L-glutamate  (intracellular)
   Genes: glmS

18. L-Glutamine amidohydrolase, EC 1.4.1.13, 1.4.7.1, 3.5.1.2, 3.5.1.38, 4.3.3.6, 6.3.5.4, 6.3.5.5
   H2O + L-glutamine zwitterion ⇌ NH4(+) + L-glutamate  (intracellular)
   Genes: glnA or MMTUC01_RS15020

19. L-Asparagine amidohydrolase, EC 3.5.1.1, 3.5.1.38, 3.5.5.4
   NH4(+) + L-aspartate(1-) ⇌ L-asparagine zwitterion + H2O  (intracellular)
   Genes: MMTUC01_RS06475

20. Succinate-semialdehyde:NAD+ oxidoreductase, EC 1.2.1.16, 1.2.1.24
   2 H(+) + NADH(2-) + succinate(2-) ⇌ 4-oxobutanoate + H2O + NAD(+)  (intracellular)
   Genes: MMTUC01_RS11100

21. Succinate-semialdehyde:NADP+ oxidoreductase, EC 1.2.1.16, 1.2.1.79
   2 H(+) + succinate(2-) + NADPH ⇌ 4-oxobutanoate + H2O + NADP(+)  (intracellular)
   Genes: MMTUC01_RS11100

22. L-Citrulline:L-aspartate ligase (AMP-forming), EC 6.3.4.5
   H(+) + diphosphate(3-) + AMP + (N(omega)-L-arginino)succinate(1-) ⇌ L-citrulline zwitterion + ATP + L-aspartate(1-)  (intracellular)
   Genes: MMTUC01_RS00190

23. 2-(Nomega-L-arginino)succinate arginine-lyase (fumarate-forming), EC 4.3.2.1
   L-argininium(1+) + fumarate(2-) ⇌ (N(omega)-L-arginino)succinate(1-)  (intracellular)
   Genes: argH

Genes: purF, purB, MMTUC01_RS03800, carB, carA, pyrI, pyrB, MMTUC01_RS06475, gltA, MMTUC01_RS01195, MMTUC01_RS11235, MMTUC01_RS00190, argH, MMTUC01_RS11100, MMTUC01_RS01710, MMTUC01_RS15505, MMTUC01_RS15510, MMTUC01_RS00245, glnA, MMTUC01_RS15020, glmS

Subsystem: Alanine, aspartate and glutamate metabolism